One subsystem of 1193534.0 (lanl/friendlyNets), a genome-scale metabolic model of uncultured Flavonifractor sp.: 102 reactions and 110 genes.
The model file names no subsystems; reactions are grouped by the subsystem or pathway that their identifiers have in BiGG, VMH, KEGG or MetaCyc, so a group may be only a fragment of its pathway.

- H+ [extracellular space] + Fumarate [extracellular space] <-> Fumarate [cytosol] + H+ [cytosol]. Transport of dicarboxylates, extracellular (EC 2.A.56.-.-), encoded by SCJ09494.1 or SCJ84161.1 or SCJ02324.1.
- Galactose [extracellular space] + H2O [cytosol] + ATP [cytosol] -> Galactose [cytosol] + ADP [cytosol] + Phosphate [cytosol] + H+ [cytosol]. D-galactose transport via ABC system, encoded by SCI94524.1 or SCI94499.1 or SCI94550.1 or SCI94412.1.
- Succinate [extracellular space] + H+ [extracellular space] <-> Succinate [cytosol] + H+ [cytosol]. Transport of succinate, extracellular (EC 2.A.56.-.-), encoded by SCJ09494.1 or SCJ84161.1 or SCJ02324.1.
- Pb [cytosol] + H2O [cytosol] + ATP [cytosol] -> Pb [extracellular space] + ADP [cytosol] + Phosphate [cytosol] + H+ [cytosol]. Lead (Pb+2) ABC transporter, encoded by SCI59424.1 or SCJ77652.1 or SCJ78442.1.
- L-alanylglycine [extracellular space] + H2O [cytosol] + ATP [cytosol] -> L-alanylglycine [cytosol] + ADP [cytosol] + Phosphate [cytosol] + H+ [cytosol]. oligopeptide-transporting ATPase (EC 3.6.3.23, 3.A.1.5.-), encoded by SCJ20935.1.
- ala-L-Thr-L [extracellular space] + H2O [cytosol] + ATP [cytosol] -> ala-L-Thr-L [cytosol] + ADP [cytosol] + Phosphate [cytosol] + H+ [cytosol]. Dipeptide transport via ABC system (ala-thr) (EC 3.A.1.5.-), encoded by SCJ20935.1.
- PPi [cytosol] + H+ [cytosol] -> PPi [extracellular space] + H+ [extracellular space]. phosphate ABC transporter permease protein, encoded by SCJ20223.1.
- ala-L-glu-L [extracellular space] + H2O [cytosol] + ATP [cytosol] -> ala-L-glu-L [cytosol] + ADP [cytosol] + Phosphate [cytosol] + H+ [cytosol]. Dipeptide transport via ABC system (ala-glu) (EC 3.A.1.5.-), encoded by SCJ20935.1.
- Salicin [extracellular space] + Phosphoenolpyruvate [cytosol] <-> Salicin-6P [cytosol] + Pyruvate [cytosol]. salicin transport via PEP:Pyr PTS, encoded by SCI74237.1.
- GLUM [extracellular space] + Phosphoenolpyruvate [cytosol] <-> D-Glucosamine phosphate [cytosol] + Pyruvate [cytosol]. D-glucosamine transport via PEP:Pyr PTS, encoded by SCI74237.1.
- D-Fructose [extracellular space] + Phosphoenolpyruvate [cytosol] <-> D-fructose-1-phosphate [cytosol] + Pyruvate [cytosol]. D-fructose transport via PEP:Pyr PTS, encoded by SCI74237.1.
- D-Mannitol [extracellular space] + Phosphoenolpyruvate [cytosol] <-> D-mannitol-1-phosphate [cytosol] + Pyruvate [cytosol]. mannitol transport via PEP:Pyr PTS, encoded by SCI74237.1.
- Maltose [extracellular space] + Phosphoenolpyruvate [cytosol] <-> maltose-6-phosphate [cytosol] + Pyruvate [cytosol]. maltose transport via PEP:Pyr PTS, encoded by SCI74237.1.
- Sucrose [extracellular space] + Phosphoenolpyruvate [cytosol] <-> 6-Phosphosucrose [cytosol] + Pyruvate [cytosol]. sucrose transport via PEP:Pyr PTS, encoded by SCI74237.1.
- Dulcose [extracellular space] + Phosphoenolpyruvate [cytosol] <-> Galactitol 1-phosphate [cytosol] + Pyruvate [cytosol]. Galactitol transport via PEP:Pyr PTS, encoded by SCI74237.1.
- N-Acetyl-D-glucosamine [extracellular space] + Phosphoenolpyruvate [cytosol] <-> N-Acetyl-D-glucosamine 6-phosphate [cytosol] + Pyruvate [cytosol]. N-Acetyl-D-glucosamine transport via PEP:Pyr PTS, encoded by SCI74237.1.
- Ursin [extracellular space] + Phosphoenolpyruvate [cytosol] <-> Arbutin-6P [cytosol] + Pyruvate [cytosol]. arbutin transport via PEP:Pyr PTS, encoded by SCI74237.1.
- Sorbitol [extracellular space] + Phosphoenolpyruvate [cytosol] <-> Sorbitol 6-phosphate [cytosol] + Pyruvate [cytosol]. D-sorbitol transport via PEP:Pyr PTS (periplasm), encoded by SCI74237.1.
- D-Mannose [extracellular space] + Phosphoenolpyruvate [cytosol] <-> D-mannose-6-phosphate [cytosol] + Pyruvate [cytosol]. D-mannose transport via PEP:Pyr PTS, encoded by SCI74237.1.
- D-Glucose [extracellular space] + Phosphoenolpyruvate [cytosol] <-> D-glucose-6-phosphate [cytosol] + Pyruvate [cytosol]. D-glucose transport via PEP:Pyr PTS, encoded by SCI74197.1 or SCI74237.1.
- TRHL [extracellular space] + Phosphoenolpyruvate [cytosol] <-> Trehalose 6-phosphate [cytosol] + Pyruvate [cytosol]. trehalose transport via PEP:Pyr PTS, encoded by SCI74237.1.
- L-Proline [extracellular space] + Na+ [extracellular space] <-> L-Proline [cytosol] + Na+ [cytosol]. Na+/Proline-L symporter, encoded by SCJ60881.1.
- Cd2+ [cytosol] + H2O [cytosol] + ATP [cytosol] -> Cd2+ [extracellular space] + ADP [cytosol] + Phosphate [cytosol] + H+ [cytosol]. Cadmium-translocating P-type ATPase (EC 3.6.3.3, 3.6.3.46, 3.A.3.-.-), encoded by SCI59424.1 or SCJ77652.1 or SCJ78442.1.
- Cbl [extracellular space] + H2O [cytosol] + ATP [cytosol] -> Cbl [cytosol] + ADP [cytosol] + Phosphate [cytosol] + H+ [cytosol]. Cob(1)alamin transport via ABC system (periplasm) (EC 3.6.3.33), encoded by SCJ83561.1 or SCJ81493.1 or SCJ83573.1 or SCJ83581.1.
- L-Glutamate [extracellular space] + Na+ [extracellular space] <-> L-Glutamate [cytosol] + Na+ [cytosol]. Na+/glutamate symport, encoded by SCJ60682.1 or SCJ51877.1 or SCJ44070.1 or SCJ57833.1 or SCI82095.1 or SCJ49412.1.
- L-Glutamate [extracellular space] + H+ [extracellular space] <-> L-Glutamate [cytosol] + H+ [cytosol]. GLUt2, encoded by SCJ44070.1 or SCJ57833.1 or SCI82095.1.
- L-Leucine [extracellular space] + H2O [cytosol] + ATP [cytosol] -> L-Leucine [cytosol] + ADP [cytosol] + Phosphate [cytosol] + H+ [cytosol]. nonpolar-amino-acid-transporting ATPase (EC 3.6.3.22), encoded by SCJ31271.1 or SCJ37601.1 or SCJ31304.1 or SCJ37562.1 or SCJ37753.1 or SCJ31175.1 or SCJ31240.1 or SCJ37646.1 or SCJ37677.1 or SCJ31206.1.
- H+ [extracellular space] + L-Leucine [extracellular space] <-> H+ [cytosol] + L-Leucine [cytosol]. Branched chain amino acid:H+ symporter (Leucine), encoded by SCI66698.1.
- chromate [cytosol] + H+ [extracellular space] <-> chromate [extracellular space] + H+ [cytosol]. chromate transport out via proton antiport (EC 2.A.51.-.-), encoded by SCI67339.1 or SCJ60744.1 or SCI67364.1.
- Cys-Gly [extracellular space] + H2O [cytosol] + ATP [cytosol] -> Cys-Gly [cytosol] + ADP [cytosol] + Phosphate [cytosol] + H+ [cytosol]. oligopeptide-transporting ATPase (EC 3.6.3.23, 3.A.1.5.-), encoded by SCJ66803.1 or SCI60398.1 or SCJ20935.1.
- L-Arginine [extracellular space] + Ornithine [cytosol] <-> Ornithine [extracellular space] + L-Arginine [cytosol]. arginine/ornithine antiporter (periplasm), encoded by SCJ24738.1 or SCJ73458.1 or SCJ35829.1 or SCJ73415.1.
- Ni2+ [extracellular space] + H2O [cytosol] + ATP [cytosol] -> Ni2+ [cytosol] + ADP [cytosol] + Phosphate [cytosol] + H+ [cytosol]. nickel transport via ABC system (EC 3.6.3.24, 7.2.2.i), encoded by SCI62283.1 or SCJ41306.1 or SCJ41281.1 or SCJ66853.1 or SCI62248.1 or SCI60357.1 or SCI60514.1 or SCJ41180.1 or SCI62175.1 or SCI62214.1 or SCJ41214.1 or SCJ41248.1 or SCJ66875.1 or SCJ66781.1 or SCI60442.1 or SCI62324.1 or SCJ41338.1.
- K+ [extracellular space] + H+ [extracellular space] <-> K+ [cytosol] + H+ [cytosol]. potassium irreversible transport via proton symporter (EC 2.A.37.-.-), encoded by SCJ10425.1 or SCJ10391.1.
- Nicotinamide ribonucleotide [extracellular space] <-> Nicotinamide ribonucleotide [cytosol]. NMN permease (periplasm), encoded by SCI70963.1.
- Gly-Met [extracellular space] + H2O [cytosol] + ATP [cytosol] -> Gly-Met [cytosol] + ADP [cytosol] + Phosphate [cytosol] + H+ [cytosol]. oligopeptide-transporting ATPase (EC 3.6.3.23, 3.A.1.5.-), encoded by SCJ20935.1.
- Phosphate [extracellular space] + H2O [cytosol] + ATP [cytosol] -> ADP [cytosol] + 2 Phosphate [cytosol] + H+ [cytosol]. phosphate-transporting ATPase (EC 3.6.3.27, 3.A.1.7.-, 7.3.2.1), encoded by SCJ67157.1 or SCJ67172.1 or SCJ67111.1 or SCJ84421.1 or SCJ46954.1 or SCJ67134.1.
- GABA [extracellular space] + H+ [extracellular space] <-> GABA [cytosol] + H+ [cytosol]. Proline-specific permease, encoded by SCJ80735.1.
- Citrate [extracellular space] + H+ [extracellular space] <-> Citrate [cytosol] + H+ [cytosol]. Transport of citrate, extracellular (EC 2.A.1.6.-), encoded by SCJ54125.1 or SCJ81763.1.
- ala-L-asp-L [extracellular space] + H2O [cytosol] + ATP [cytosol] -> ala-L-asp-L [cytosol] + ADP [cytosol] + Phosphate [cytosol] + H+ [cytosol]. oligopeptide-transporting ATPase (EC 3.6.3.23, 3.A.1.5.-), encoded by SCJ20935.1.
- L-Isoleucine [extracellular space] + H+ [extracellular space] <-> H+ [cytosol] + L-Isoleucine [cytosol]. Branched chain amino acid:H+ symporter (Isoleucine), encoded by SCI66698.1.
- Gly-Phe [extracellular space] + H2O [cytosol] + ATP [cytosol] -> ADP [cytosol] + Phosphate [cytosol] + H+ [cytosol] + Gly-Phe [cytosol]. Gly-Phe ABC transporters (EC 3.A.1.5.-), encoded by SCJ20935.1.
- Spermidine [extracellular space] + H2O [cytosol] + ATP [cytosol] -> Spermidine [cytosol] + ADP [cytosol] + Phosphate [cytosol] + H+ [cytosol]. spermidine transport via ABC system (EC 3.6.3.31), encoded by SCJ58680.1 or SCJ58706.1 or SCJ58655.1 or SCJ58727.1.
- L-Aspartate [extracellular space] + H+ [extracellular space] <-> L-Aspartate [cytosol] + H+ [cytosol]. Aspartate-H+ symport, encoded by SCJ44070.1 or SCJ57833.1 or SCI82095.1.
- L-Alanine [extracellular space] + H+ [extracellular space] <-> L-Alanine [cytosol] + H+ [cytosol]. L-alanine transport in via proton symport, encoded by SCJ73350.1 or SCJ81449.1.
- L-Alanine [extracellular space] + Na+ [extracellular space] <-> L-Alanine [cytosol] + Na+ [cytosol]. Alanine-Sodium symporter, encoded by SCJ73350.1 or SCJ81449.1.
- Gly-Cys [extracellular space] + H2O [cytosol] + ATP [cytosol] -> ADP [cytosol] + Phosphate [cytosol] + H+ [cytosol] + Gly-Cys [cytosol]. Gly-Cys ABC transporters (EC 3.A.1.5.-), encoded by SCJ66827.1 or SCJ20935.1.
- Putrescine [extracellular space] + H2O [cytosol] + ATP [cytosol] -> Putrescine [cytosol] + ADP [cytosol] + Phosphate [cytosol] + H+ [cytosol]. putrescine transport via ABC system (EC 3.6.3.31), encoded by SCJ58680.1 or SCJ58706.1 or SCJ58655.1 or SCJ58727.1.
- NADH [cytosol] + 4.5 H+ [cytosol] + Ubiquinone-8 [cytosol] <-> NAD [cytosol] + 3.5 H+ [extracellular space] + Ubiquinol-8 [cytosol]. NADH dehydrogenase (ubiquinone-8 & 3.5 protons) (EC 1.6.5.3), encoded by SCI80488.1 or SCI80529.1.
- Gly-Gln [extracellular space] + H2O [cytosol] + ATP [cytosol] -> ADP [cytosol] + Phosphate [cytosol] + H+ [cytosol] + Gly-Gln [cytosol]. oligopeptide-transporting ATPase (EC 3.6.3.23, 3.A.1.5.-), encoded by SCJ20935.1.
- Riboflavin [extracellular space] + H+ [extracellular space] <-> H+ [cytosol] + Riboflavin [cytosol]. riboflavin transport in via proton symport, encoded by SCJ25334.1 or SCI55502.1.
- D-Alanine [extracellular space] + H+ [extracellular space] <-> H+ [cytosol] + D-Alanine [cytosol]. D-alanine transport via proton symport (EC 2.A.3.1.-), encoded by SCJ73350.1 or SCJ81449.1.
- Glycine [extracellular space] + Na+ [extracellular space] <-> Glycine [cytosol] + Na+ [cytosol]. glycine transport in via sodium symport (periplasm), encoded by SCJ56227.1.
- H2O [cytosol] + ATP [cytosol] + K+ [extracellular space] -> ADP [cytosol] + Phosphate [cytosol] + H+ [cytosol] + K+ [cytosol]. K(+)-importing ATPase (EC 3.6.3.10, 3.6.3.12, 7.2.2.d), encoded by SCJ47618.1 or SCJ47582.1 or SCJ47654.1.
- Fe2+ [cytosol] <-> Fe2+ [extracellular space]. iron (II) transport via diffusion (extracellular to periplasm), encoded by SCI60004.1 or SCJ60423.1 or SCJ35173.1.
- Phosphate [cytosol] + H+ [cytosol] -> Phosphate [extracellular space] + H+ [extracellular space]. Inorganic phosphate transporter (EC 2.A.20.-.-), encoded by SCJ20223.1.
- Gly-Tyr [extracellular space] + H2O [cytosol] + ATP [cytosol] -> ADP [cytosol] + Phosphate [cytosol] + H+ [cytosol] + Gly-Tyr [cytosol]. Gly-Try ABC transporters (EC 3.A.1.5.-), encoded by SCJ20935.1.
- H+ [cytosol] + Na+ [extracellular space] <-> H+ [extracellular space] + Na+ [cytosol]. Proton sodium antiport, encoded by SCI80388.1 or (SCJ30927.1 and (SCJ60317.1 or SCJ64995.1 or SCI50578.1 or SCJ70926.1 or SCJ67192.1)) or SCJ60317.1 or SCJ64995.1 or SCI50578.1 or SCJ70926.1 or SCJ67192.1.
- Phosphonate [extracellular space] + H2O [cytosol] + ATP [cytosol] -> Phosphonate [cytosol] + ADP [cytosol] + Phosphate [cytosol] + H+ [cytosol]. phosphonate-transporting ATPase (EC 3.6.3.28, 7.3.2.2), encoded by SCJ36444.1.
- Mn2+ [extracellular space] + H+ [extracellular space] -> Mn2+ [cytosol] + H+ [cytosol]. manganese transport in via proton symport (EC 2.A.55.-.-), encoded by SCI67126.1 or SCI67151.1.
- Co2+ [cytosol] <-> Co2+ [extracellular space]. cobalt (Co+2) transport via diffusion (extracellular to periplasm), encoded by SCJ83768.1.
- Nitrate [cytosol] + 2 H+ [cytosol] + Ubiquinol-8 [cytosol] -> Nitrite [cytosol] + H2O [cytosol] + 2 H+ [extracellular space] + Ubiquinone-8 [cytosol]. Nitrate reductase (Ubiquinol-8) (periplasm) (EC 1.7.99.4), encoded by SCJ36680.1 or SCI88548.1.
- Cytochrome-C-red [cytosol] + 3 H+ [extracellular space] + Nitrate [cytosol] <-> Cytochrome-C-ox [cytosol] + H2O [cytosol] + Nitrite [cytosol]. Nitrate reductase cytochrome-c type (2 protons translocated), encoded by SCJ36680.1 or SCI88548.1.
- Hg2+ [cytosol] + H2O [cytosol] + ATP [cytosol] -> Hg2+ [extracellular space] + ADP [cytosol] + Phosphate [cytosol] + H+ [cytosol]. Mercury (Hg+2) ABC transporter (periplasm), encoded by SCI59424.1 or SCJ77652.1 or SCJ78442.1.
- Ala-Leu [extracellular space] + H2O [cytosol] + ATP [cytosol] -> ADP [cytosol] + Phosphate [cytosol] + H+ [cytosol] + Ala-Leu [cytosol]. oligopeptide-transporting ATPase (EC 3.6.3.23, 3.A.1.5.-), encoded by SCJ20935.1.
- gly-asp-L [extracellular space] + H2O [cytosol] + ATP [cytosol] -> ADP [cytosol] + Phosphate [cytosol] + H+ [cytosol] + gly-asp-L [cytosol]. oligopeptide-transporting ATPase (EC 3.6.3.23), encoded by SCJ20935.1.
- Phosphate [extracellular space] + 3 Na+ [extracellular space] <-> Phosphate [cytosol] + 3 Na+ [cytosol]. phosphate transport in/out via three Na+ symporter (EC 2.A.58.-.-), encoded by SCJ82711.1.
- gly-pro-L [extracellular space] + H2O [cytosol] + ATP [cytosol] -> ADP [cytosol] + Phosphate [cytosol] + H+ [cytosol] + gly-pro-L [cytosol]. Dipeptide transport via ABC system (gly-pro-L) (EC 3.A.1.5.-), encoded by SCJ20935.1.
- Sulfate [extracellular space] + H+ [extracellular space] <-> Sulfate [cytosol] + H+ [cytosol]. sulfate transport in via proton symport (EC 2.A.53.-.-), encoded by SCI66607.1.
- Gly-Leu [extracellular space] + H2O [cytosol] + ATP [cytosol] -> ADP [cytosol] + Phosphate [cytosol] + H+ [cytosol] + Gly-Leu [cytosol]. Gly-Leu ABC transporters (EC 3.A.1.5.-), encoded by SCJ20935.1.
- H2O [cytosol] + ATP [cytosol] + L-Isoleucine [extracellular space] -> ADP [cytosol] + Phosphate [cytosol] + H+ [cytosol] + L-Isoleucine [cytosol]. nonpolar-amino-acid-transporting ATPase (EC 3.6.3.22), encoded by SCJ31271.1 or SCJ37601.1 or SCJ31304.1 or SCJ37562.1 or SCJ37753.1 or SCJ31175.1 or SCJ31240.1 or SCJ37646.1 or SCJ37677.1 or SCJ31206.1.
- BIOT [extracellular space] + H2O [cytosol] + ATP [cytosol] -> ADP [cytosol] + Phosphate [cytosol] + H+ [cytosol] + BIOT [cytosol]. Biotin ABC transporter, encoded by SCI50109.1 or SCI70807.1.
- Vitamin B12 [extracellular space] + H2O [cytosol] + ATP [cytosol] -> Vitamin B12 [cytosol] + ADP [cytosol] + Phosphate [cytosol] + H+ [cytosol]. Vitamin ABC transport, encoded by SCJ83561.1 or SCJ81493.1 or SCJ83573.1 or SCJ83581.1.
- gly-glu-L [extracellular space] + H2O [cytosol] + ATP [cytosol] -> ADP [cytosol] + Phosphate [cytosol] + H+ [cytosol] + gly-glu-L [cytosol]. Dipeptide transport via ABC system (gly-glu), encoded by SCJ20935.1.
- L-Valine [extracellular space] + H+ [extracellular space] <-> H+ [cytosol] + L-Valine [cytosol]. L-valine transport in via proton symport, encoded by SCI66698.1.
- Ala-Gln [extracellular space] + H2O [cytosol] + ATP [cytosol] -> ADP [cytosol] + Phosphate [cytosol] + H+ [cytosol] + Ala-Gln [cytosol]. oligopeptide-transporting ATPase (EC 3.6.3.23, 3.A.1.5.-), encoded by SCJ20935.1.
- Uracil [extracellular space] + H+ [extracellular space] <-> H+ [cytosol] + Uracil [cytosol]. Uracil permease (EC 2.A.40.-.-), encoded by SCJ54215.1.
- met-L-ala-L [extracellular space] + H2O [cytosol] + ATP [cytosol] -> ADP [cytosol] + Phosphate [cytosol] + H+ [cytosol] + met-L-ala-L [cytosol]. Dipeptide transport via ABC system (met-ala) (EC 3.A.1.5.-), encoded by SCJ20935.1.
- H2O [cytosol] + ATP [cytosol] + L-Valine [extracellular space] -> ADP [cytosol] + Phosphate [cytosol] + H+ [cytosol] + L-Valine [cytosol]. nonpolar-amino-acid-transporting ATPase (EC 3.6.3.22), encoded by SCJ31271.1 or SCJ37601.1 or SCJ31304.1 or SCJ37562.1 or SCJ37753.1 or SCJ31175.1 or SCJ31240.1 or SCJ37646.1 or SCJ37677.1 or SCJ31206.1.
- gly-asn-L [extracellular space] + H2O [cytosol] + ATP [cytosol] -> gly-asn-L [cytosol] + ADP [cytosol] + Phosphate [cytosol] + H+ [cytosol]. Dipeptide transport via ABC system (gly-asn) (EC 3.A.1.5.-), encoded by SCJ20935.1.
- Ala-His [extracellular space] + H2O [cytosol] + ATP [cytosol] -> ADP [cytosol] + Phosphate [cytosol] + H+ [cytosol] + Ala-His [cytosol]. oligopeptide-transporting ATPase (EC 3.6.3.23, 3.A.1.5.-), encoded by SCJ20935.1.
- Calomide [extracellular space] + H2O [cytosol] + ATP [cytosol] -> ADP [cytosol] + Phosphate [cytosol] + H+ [cytosol] + Calomide [cytosol]. Adenosylcobalamin transport via ABC system (periplasm) (EC 3.6.3.33), encoded by SCJ83561.1 or SCJ81493.1 or SCJ83573.1 or SCJ83581.1.
- Ala-Ala [extracellular space] + H2O [cytosol] + ATP [cytosol] -> ADP [cytosol] + Phosphate [cytosol] + H+ [cytosol] + Ala-Ala [cytosol]. D-alanyl-D-alanine (DalaDala) transport via ABC system (periplasm) (EC 3.6.3.23), encoded by SCJ66803.1 or SCI60398.1.
- H2O [cytosol] -> H2O [extracellular space]. H2Ot5, no gene assigned.
- fe3 [extracellular space] + H2O [cytosol] + ATP [cytosol] -> fe3 [cytosol] + ADP [cytosol] + Phosphate [cytosol] + H+ [cytosol]. ATP phosphohydrolase (ferric-ion-transporting) (EC 3.6.3.30, 7.2.2.e), no gene assigned.
- O2 [extracellular space] <-> O2 [cytosol]. O2 transport via diffusion, no gene assigned.
- CO2 [extracellular space] <-> CO2 [cytosol]. CO2 transporter via diffusion, no gene assigned.
- Ca2+ [extracellular space] + H+ [cytosol] -> Ca2+ [cytosol] + H+ [extracellular space]. calcium transport in/out via proton antiporter (EC 2.A.19.-.-), no gene assigned.
- H2O [cytosol] + ATP [cytosol] + Heme [extracellular space] -> ADP [cytosol] + Phosphate [cytosol] + Heme [cytosol] + H+ [cytosol]. Heme transport via ABC system, no gene assigned.
- H+ [extracellular space] + Thiamin [extracellular space] -> H+ [cytosol] + Thiamin [cytosol]. Thiamine transporter, no gene assigned.
- Zn2+ [extracellular space] + H+ [cytosol] + K+ [cytosol] -> Zn2+ [cytosol] + H+ [extracellular space] + K+ [extracellular space]. ZN2t4, no gene assigned.
- L-Tryptophan [extracellular space] + H+ [extracellular space] -> L-Tryptophan [cytosol] + H+ [cytosol]. L-tryptophan transport in via proton symport (EC 2.A.3.1.-), no gene assigned.
- H+ [extracellular space] + Folate [extracellular space] -> H+ [cytosol] + Folate [cytosol]. folate transport via proton simport, no gene assigned.
- 1,2-Diacyl-sn-glycerol dioctadecanoyl [extracellular space] -> 1,2-Diacyl-sn-glycerol dioctadecanoyl [cytosol]. 1,2 diacylglycerol transport via flipping (periplasm to cytoplasm, n-C18:0), no gene assigned.
- H+ [cytosol] + 2 Cl- [extracellular space] -> H+ [extracellular space] + 2 Cl- [cytosol]. Chloride/proton antiport, no gene assigned.
- H+ [cytosol] + fe3 [extracellular space] -> H+ [extracellular space] + fe3 [cytosol]. TRANS-RXNBWI-115525, no gene assigned.
- Cu2+ [extracellular space] + H2O [cytosol] + ATP [cytosol] -> Cu2+ [cytosol] + ADP [cytosol] + Phosphate [cytosol] + H+ [cytosol]. Copper transport via ABC system, encoded by SCI59424.1 or SCJ77652.1 or SCJ78442.1.
- H2O [cytosol] + ATP [cytosol] + Cu2+ [cytosol] -> ADP [cytosol] + Phosphate [cytosol] + Cu2+ [extracellular space] + H+ [cytosol]. Copper-transporting ATPase (EC 3.6.3.-, 3.6.3.4, 3.A.3.-.-), encoded by SCI59424.1 or SCJ77652.1 or SCJ78442.1.
- Mg [cytosol] <-> Mg [extracellular space]. magnesium transport in/out via permease (no H+) (EC 1.A.35.-.-), encoded by SCJ83768.1.
- H2O [cytosol] + ATP [cytosol] + Mg [extracellular space] -> ADP [cytosol] + Phosphate [cytosol] + H+ [cytosol] + Mg [cytosol]. Mg2+-importing ATPase (EC 3.6.3.2, 7.2.2.m), no gene assigned.
- 2 H+ [cytosol] + Mg [extracellular space] -> 2 H+ [extracellular space] + Mg [cytosol]. magnesium (Mg+2) transport in/out via proton antiport (periplasm), no gene assigned.
- cytochrome-aa-red [cytosol] + 0.5 O2 [cytosol] + 4 H+ [cytosol] -> cytochrome-aa-ox [cytosol] + H2O [cytosol] + 2 H+ [extracellular space]. cytochrome-aa oxidase (2 protons translocated), no gene assigned.
- Menaquinol 8 [cytosol] + cytochrome-aa-ox [cytosol] -> 2 H+ [extracellular space] + Menaquinone 8 [cytosol] + cytochrome-aa-red [cytosol]. cytochrome-aa reductase (menaquinol: 2 protons), no gene assigned.

Genes: SCJ09494.1, SCJ84161.1, SCJ02324.1, SCI94524.1, SCI94499.1, SCI94550.1, SCI94412.1, SCI59424.1, SCJ77652.1, SCJ78442.1, SCJ20935.1, SCJ20223.1, SCI74237.1, SCJ60881.1, SCJ83561.1, SCJ81493.1, SCJ83573.1, SCJ83581.1, SCJ60682.1, SCJ51877.1, SCJ44070.1, SCJ57833.1, SCI82095.1, SCJ49412.1, SCJ31271.1, SCJ37601.1, SCJ31304.1, SCJ37562.1, SCJ37753.1, SCJ31175.1, SCJ31240.1, SCJ37646.1, SCJ37677.1, SCJ31206.1, SCI66698.1, SCI67339.1, SCJ60744.1, SCI67364.1, SCJ66803.1, SCI60398.1, SCJ24738.1, SCJ73458.1, SCJ35829.1, SCJ73415.1, SCI62283.1, SCJ41306.1, SCJ41281.1, SCJ66853.1, SCI62248.1, SCI60357.1, SCI60514.1, SCJ41180.1, SCI62175.1, SCI62214.1, SCJ41214.1, SCJ41248.1, SCJ66875.1, SCJ66781.1, SCI60442.1, SCI62324.1, SCJ41338.1, SCJ10425.1, SCJ10391.1, SCI70963.1, SCJ67157.1, SCJ67172.1, SCJ67111.1, SCJ84421.1, SCJ46954.1, SCJ67134.1, SCJ80735.1, SCJ54125.1, SCJ81763.1, SCJ58680.1, SCJ58706.1, SCJ58655.1, SCJ58727.1, SCJ73350.1, SCJ81449.1, SCJ66827.1, SCI80488.1, SCI80529.1, SCJ25334.1, SCI55502.1, SCJ56227.1, SCJ47618.1, SCJ47582.1, SCJ47654.1, SCI60004.1, SCJ60423.1, SCJ35173.1, SCI80388.1, SCJ30927.1, SCJ60317.1, SCJ64995.1, SCI50578.1, SCJ70926.1, SCJ67192.1, SCJ36444.1, SCI67126.1, SCI67151.1, SCJ83768.1, SCJ36680.1, SCI88548.1, SCI74197.1, SCJ82711.1, SCI66607.1, SCI50109.1, SCI70807.1, SCJ54215.1

Subsystem: Transport